DNA replication - Sphingomonas sp. MS122
KEGG pathway spms03030
Organism: Sphingomonas sp. MS122 (Prokaryotes > Bacteria > Alphaproteobacteria > Sphingomonas)
Genes are placed on KEGG's reference pathway by orthology. The organism may not use every step.
Only part of this genome's gene assignments is listed here.
Class: Genetic Information Processing > Replication and repair

A complex network of interacting proteins and enzymes is required for DNA replication. Generally, DNA replication follows a multistep enzymatic pathway. At the DNA replication fork, a DNA helicase (DnaB or MCM complex) precedes the DNA synthetic machinery and unwinds the duplex parental DNA in cooperation with the SSB or RPA. On the leading strand, replication occurs continuously in a 5 to 3 direction, whereas on the lagging strand, DNA replication occurs discontinuously by synthesis and joining of short Okazaki fragments. In prokaryotes, the leading strand replication apparatus consists of a DNA polymerase (pol III core), a sliding clamp (beta), and a clamp loader (gamma delta complex). The DNA primase (DnaG) is needed to form RNA primers. Normally, during replication of the lagging-strand DNA template, an RNA primer is removed either by an RNase H or by the 5 to 3 exonuclease activity of DNA pol I, and the DNA ligase joins the Okazaki fragments. In eukaryotes, three DNA polymerases (alpha, delta, and epsilon) have been identified. DNA primase forms a permanent complex with DNA polymerase alpha. PCNA and RFC function as a clamp and a clamp loader. FEN 1 and RNase H1 remove the RNA from the Okazaki fragments and DNA ligase I joins the DNA.

## Genes
  ligA (ACO227_12680): DNA ligase (NAD+) [K01972; EC 6.5.1.2]
  dnaG (ACO227_14575): DNA primase [K02316; EC 2.7.7.101]
  polA (ACO227_06785): DNA polymerase I [K02335; EC 2.7.7.7]
  dnaE (ACO227_16260): DNA polymerase III subunit alpha [K02337; EC 2.7.7.7]
  dnaN (ACO227_01595): DNA polymerase III subunit beta [K02338; EC 2.7.7.7]
  dnaQ (ACO227_06530): DNA polymerase III subunit epsilon [K02342; EC 2.7.7.7]
  ssb (ACO227_07025): single-strand DNA-binding protein [K03111]
  rnhA (ACO227_10315): ribonuclease HI [K03469; EC 3.1.26.4]
